# Phospholipid Biosynthesis CL(12:0(3-OH)/12:0/12:0/12:0) (SMP0001931, PW001917)

Organism: Escherichia coli
Category: Metabolite Pathway / Metabolic

## Summary
Phospholipids are membrane components in E. coli. The major phospholipids of E. coli are phosphatidylethanolamine, phosphatidylglycerol, and cardiolipin. All phospholipids contain sn-glycerol-3-phosphate esterified with fatty acids at the sn-1 and sn-2 positions. The reaction starts from a glycerone phosphate (dihydroxyacetone phosphate) produced in glycolysis. The glycerone phosphate is transformed into an sn-glycerol 3-phosphate (glycerol 3 phosphate) by NADPH-driven glycerol-3-phosphate dehydrogenase. sn-Glycerol 3-phosphate is transformed to a 1-acyl-sn-glycerol 3-phosphate (lysophosphatidic acid). This can be achieved by an sn-glycerol-3-phosphate acyltransferase that interacts either with a long-chain acyl-CoA or with an acyl-[acp]. The 1-acyl-sn-glycerol 3-phosphate is transformed into a 1,2-diacyl-sn-glycerol 3-phosphate (phosphatidic acid) through a 1-acylglycerol-3-phosphate O-acyltransferase. This compound is then converted into a CPD-diacylglycerol through a CTP phosphatidate cytididyltransferase. CPD-diacylglycerol can be transformed either into an L-1-phosphatidylserine or an L-1-phosphatidylglycerol-phosphate through a phosphatidylserine synthase or a phosphatidylglycerophosphate synthase, respectively. The L-1-phosphatidylserine transforms into L-1-phosphatidylethanolamine through a phosphatidylserine decarboxylase. On the other hand, L-1-phosphatidylglycerol-phosphate gets transformed into an L-1-phosphatidyl-glycerol through a phosphatidylglycerophosphatase. These 2 products combine to produce a cardiolipin and an ethanolamine. The L-1 phosphatidyl-glycerol can also interact with cardiolipin synthase resulting in a glycerol and a cardiolipin.

## Reactions
1. Dihydroxyacetone phosphate + Hydrogen Ion + NADPH => NADP + Glycerol 3-phosphate; enzyme: glycerol-3-phosphate dehydrogenase (aerobic) (gpsA); EC 1.1.1.94
2. Acyl carrier protein (acpP) + Glycerol 3-phosphate => Acyl carrier protein (acpP) + LPA(18:1(9Z)/0:0); enzyme: Glycerol-3-phosphate acyltransferase (plsB)
3. LPA(18:1(9Z)/0:0) + Stearoyl-CoA => Coenzyme A + DG(19:1(9Z)/18:1(9Z)/0:0); enzyme: 1-acyl-sn-glycerol-3-phosphate acyltransferase (plsC)
4. Acyl carrier protein (acpP) + LPA(18:1(9Z)/0:0) => Acyl carrier protein (acpP) + DG(19:1(9Z)/18:1(9Z)/0:0); enzyme: 1-acyl-sn-glycerol-3-phosphate acyltransferase (plsC)
5. Octadecenoyl-CoA (N-C18:1CoA) + Glycerol 3-phosphate => Coenzyme A + LPA(18:1(9Z)/0:0); enzyme: Glycerol-3-phosphate acyltransferase (plsB)
6. Cytidine triphosphate + Hydrogen Ion + DG(12:0(3-OH)/12:0/0:0) => CDP-DG(12:0(3-OH)/12:0) + Pyrophosphate; enzyme: Phosphatidate cytidylyltransferase (cdsA)
7. L-Serine + CDP-DG(12:0(3-OH)/12:0) => Cytidine monophosphate + Hydrogen Ion + PS(12:0(3-OH)/12:0); enzyme: CDP-diacylglycerol--serine O-phosphatidyltransferase (pssA); EC 2.7.8.8
8. Hydrogen Ion + PS(12:0(3-OH)/12:0) => Carbon dioxide + PE(12:0(3-OH)/12:0); enzyme: Phosphatidylserine decarboxylase proenzyme (psd)
9. PG(12:0/12:0) + PE(12:0(3-OH)/12:0) => Ethanolamine + CL(12:0(3-OH)/12:0/12:0/12:0); enzyme: cardiolipin synthase c (clsC)

## Linked pathways
glycolysis and pyruvate dehydrogenase (SMP00807)

## Proteins
1-acyl-sn-glycerol-3-phosphate acyltransferase (plsC, P26647); Glycerol-3-phosphate dehydrogenase [NAD(P)+] (gpsA, P0A6S7); CDP-diacylglycerol--serine O-phosphatidyltransferase (pssA, P23830); Acyl carrier protein (acpP, P0A6A8); Glycerol-3-phosphate acyltransferase (plsB, P0A7A7); cardiolipin synthase c (clsC, P75919); Phosphatidate cytidylyltransferase (cdsA, P0ABG1); Phosphatidylserine decarboxylase proenzyme (psd, P0A8K1)

## Metabolites
CDP-DG(12:0(3-OH)/12:0); CL(12:0(3-OH)/12:0/12:0/12:0); Carbon dioxide; Coenzyme A; Cytidine monophosphate; Cytidine triphosphate; DG(12:0(3-OH)/12:0/0:0); DG(19:1(9Z)/18:1(9Z)/0:0); Dihydroxyacetone phosphate; Ethanolamine; Glycerol 3-phosphate; Hydrogen Ion; L-Serine; LPA(18:1(9Z)/0:0); NADP; NADPH; Octadecenoyl-CoA (N-C18:1CoA); PE(12:0(3-OH)/12:0); PG(12:0/12:0); PS(12:0(3-OH)/12:0); Pyrophosphate; Stearoyl-CoA

## References
PMID 26443744, PMID 8041620, PMID 9278503, PMID 16738553, PMID 10074094, PMID 6251087, PMID 6997313, PMID 1557036, PMID 2995358, PMID 2002065, PMID 9205837, PMID 3042771, PMID 7610040, PMID 3003065, PMID 8195097, PMID 9097040, PMID 2846511, PMID 8940025